Model Exported from COBRA Toolbox (emilpaulitz/PCM): MetaCyc:uracil degradation I (reductive)
Organism: an organism or community that the file does not name
3 reactions and 1 gene.

1. 5,6-Dihydrouracil:NADP+ oxidoreductase, EC 1.3.1.2
   Nicotinamide adenine dinucleotide phosphate + 5,6-Dihydrouracil <=> Nicotinamide adenine dinucleotide phosphate - reduced + H+, proton + Uracil  (chloroplast)
   Genes: At3g17810
   Rhea 18093, 18094; KEGG R00978; MetaNetX MNXR198955

2. 3-ureidopropanoate amidohydrolase, EC 3.5.1.6
   H2O, water + H+, proton + 3-Ureidopropionate => CO2, carbon dioxide + Ammonia + beta-Alanine  (chloroplast)
   Genes: unknown gene
   Rhea 11184, 11185; KEGG R00905; MetaNetX MNXR96347
   Note: Evidence and GPR from Uniprot or BRENDA

3. 5,6-dihydrouracil amidohydrolase, EC 3.5.2.2
   H2O, water + 5,6-Dihydrouracil <=> 3-Ureidopropionate  (chloroplast)
   Genes: unknown gene
   Rhea 16121, 16122; KEGG R02269; MetaNetX MNXR97432
   Note: Evidence and GPR from Uniprot or BRENDA